Cardiolipin Biosynthesis CL(10:0/15:0/20:1(11Z)/27:1(11Z)) (PW004870)

Organism: Saccharomyces cerevisiae S288C
Source: YMDB

Proteins
Probable 1-acyl-sn-glycerol-3-phosphate acyltransferase (SLC1, YDL052C, P33333); Glycerol-3-phosphate O-acyltransferase 1 (GPT1, YBL011W, P32784); Glycerol-3-phosphate O-acyltransferase 2 (GPT2, YKR067W, P36148); Lysophospholipid acyltransferase (ALE1, YOR175C, Q08548); CDP-diacylglycerol--glycerol-3-phosphate 3-phosphatidyltransferase (PGS1, YCL004W, P25578); Phosphatidate cytidylyltransferase (CDS1, YBR029C, P38221); Cardiolipin synthase (CRD1, YDL142C, Q07560); Lipase 5 (TGL5, YOR081C, Q12043); Lipase 4 (TGL4, YKR089C, P36165); Phosphatidylglycerophosphatase GEP4, mitochondrial (GEP4, YHR100C, P38812); Taz1p (N1NWI7); Cld1p (N1P9W4); Mitochondrial distribution and morphology protein 35 (MDM35, YKL053C-A, O60200); Mitochondrial distribution and morphology protein 10 (MDM10, YAL010C, P18409); Maintenance of mitochondrial morphology protein 1 (MMM1, YLL006W, P41800); Mitochondrial distribution and morphology protein 34 (MDM34, YGL219C, P53083); Phosphatidate cytidylyltransferase, mitochondrial (TAM41, YGR046W, P53230); Protein UPS1, mitochondrial (UPS1, YLR193C, Q05776); Lysophosphatidic acid:oleoyl-CoA acyltransferase 1 (LOA1, YPR139C, Q06508); Mitochondrial distribution and morphology protein 12 (MDM12, YOL009C, Q92328)

Metabolites
Coenzyme A; Glycerol 3-phosphate; Pyrophosphate; LPA(16:0/0:0); Cytidine triphosphate; Palmityl-CoA; Dihydroxyacetone phosphate; Cytidine monophosphate; NADPH; NADP; hexadec-2-enoyl-CoA; palmitoyl-CoA; hydron; water; phosphate; PA(16:0/16:1(9Z)); CL(10:0/15:0/20:1(11Z)/27:1(11Z)); 1-MLCL(0:0/16:0/16:0/16:0); 2-MLCL(10:0/15:0/20:1(11Z)/0:0); CDP-DG(10:0/15:0); CDP-DG(20:1(11Z)/27:1(11Z)); PA(10:0/15:0); PGP(16:0/16:0); PG(16:0/16:0); Glycerone phosphate

Reactions of these enzymes among the pathway's metabolites
1. PA(10:0/15:0) + Hydrogen Ion + Cytidine triphosphate => Pyrophosphate + CDP-DG(10:0/15:0); enzyme: Phosphatidate cytidylyltransferase (CDS1), Phosphatidate cytidylyltransferase, mitochondrial (TAM41)
2. CDP-DG(10:0/15:0) + Glycerol 3-phosphate => PGP(16:0/16:0) + Hydrogen Ion + Cytidine monophosphate; enzyme: CDP-diacylglycerol--glycerol-3-phosphate 3-phosphatidyltransferase (PGS1)
3. PGP(16:0/16:0) + water => phosphate + PG(16:0/16:0); enzyme: Phosphatidylglycerophosphatase GEP4, mitochondrial (GEP4)
4. PG(16:0/16:0) + CDP-DG(20:1(11Z)/27:1(11Z)) => Cytidine monophosphate + Hydrogen Ion + CL(10:0/15:0/20:1(11Z)/27:1(11Z)); enzyme: Cardiolipin synthase (CRD1)
5. CL(10:0/15:0/20:1(11Z)/27:1(11Z)) => 1-MLCL(0:0/16:0/16:0/16:0); enzyme: Cld1p (N1P9W4)
6. 2-MLCL(10:0/15:0/20:1(11Z)/0:0) => CL(10:0/15:0/20:1(11Z)/27:1(11Z)); enzyme: Taz1p (N1NWI7)